Arginine and proline metabolism in Levilactobacillus brevis
Subsystem of Lactobacillus brevis strain SRCM101174 (Tjmoutinho/Lactobacillus), a genome-scale metabolic model of Levilactobacillus brevis. It holds 10 reactions and 9 genes.
The model file names no subsystems; reactions are grouped by the subsystem or pathway that their identifiers have in BiGG, VMH, KEGG or MetaCyc, so a group may be only a fragment of its pathway.

1. L-glutamate 5-semialdehyde dehydratase (spontaneous)
   L-Glutamate5-semialdehyde -> H2O + H+ + 1-Pyrroline-5-carboxylate  (cytosol)

2. L-Proline:NADP+ 5-oxidoreductase, EC 1.5.1.2
   NADP + L-Proline <-> NADPH + 2 H+ + 1-Pyrroline-5-carboxylate  (cytosol)
   Genes: 1580__SBML_DOT~SBML_DOT__peg_._545

3. L-Proline:NAD+ 5-oxidoreductase, EC 1.5.1.2
   NAD + L-Proline <-> NADH + 2 H+ + 1-Pyrroline-5-carboxylate  (cytosol)
   Genes: 1580__SBML_DOT~SBML_DOT__peg_._545

4. L-Arginine iminohydrolase, EC 3.5.3.6
   H2O + L-Arginine -> NH3 + Citrulline  (cytosol)
   Genes: (1580__SBML_DOT~SBML_DOT__peg_._2107 or 1580__SBML_DOT~SBML_DOT__peg_._724) or (1580__SBML_DOT~SBML_DOT__peg_._2107 or 1580__SBML_DOT~SBML_DOT__peg_._724)

5. carbamoyl-phosphate:N2-acetyl-L-ornithine carbamoyltransferase, EC 2.1.3.9
   Carbamoylphosphate + N-Acetylornithine -> Phosphate + H+ + N-Acetyl-L-citrulline  (cytosol)
   Genes: 1580__SBML_DOT~SBML_DOT__peg_._1448

6. N2-succinyl-L-arginine iminohydrolase (decarboxylating), EC 2.6.1.69, 3.5.3.23
   2 H2O + 2 H+ + N2-Succinyl-L-arginine -> CO2 + 2 NH3 + N2-Succinyl-L-ornithine  (cytosol)
   Genes: 1580__SBML_DOT~SBML_DOT__peg_._2107 or 1580__SBML_DOT~SBML_DOT__peg_._724

7. Agmatine iminohydrolase, EC 3.5.3.12
   H2O + Agmatine -> NH3 + N-Carbamoylputrescine  (cytosol)
   Genes: 1580__SBML_DOT~SBML_DOT__peg_._2315 or 1580__SBML_DOT~SBML_DOT__peg_._2317

8. 4-Guanidinobutanoate amidinohydrolase, EC 3.5.3.7
   H2O + 4-Guanidinobutanoate <-> Urea + GABA  (cytosol)
   Genes: 1580__SBML_DOT~SBML_DOT__peg_._2007

9. L-Arginine:4-aminobutanoate amidinotransferase, EC 2.1.4.1
   L-Arginine + GABA <-> Ornithine + 4-Guanidinobutanoate  (cytosol)
   Genes: 1580__SBML_DOT~SBML_DOT__peg_._1303

10. Carbamoyl-phosphate:L-ornithine carbamoyltransferase, EC 2.1.3.3
   Ornithine + Carbamoylphosphate -> Phosphate + H+ + Citrulline  (cytosol)
   Genes: 1580__SBML_DOT~SBML_DOT__peg_._2106

Genes: 1580__SBML_DOT~SBML_DOT__peg_._2107, 1580__SBML_DOT~SBML_DOT__peg_._724, 1580__SBML_DOT~SBML_DOT__peg_._2007, 1580__SBML_DOT~SBML_DOT__peg_._545, 1580__SBML_DOT~SBML_DOT__peg_._1448, 1580__SBML_DOT~SBML_DOT__peg_._1303, 1580__SBML_DOT~SBML_DOT__peg_._2315, 1580__SBML_DOT~SBML_DOT__peg_._2317, 1580__SBML_DOT~SBML_DOT__peg_._2106